De Novo Triacylglycerol Biosynthesis TG(18:0/22:5(7Z,10Z,13Z,16Z,19Z)/22:0) (SMP0018817, PW019692)

Organism: Homo sapiens
Category: Metabolite Pathway / Metabolic

Summary
A triglyceride (TG, triacylglycerol, TAG, or triacylglyceride) is an ester derived from glycerol and three fatty acids. Triglycerides are the main constituents of body fat in humans and other animals, as well as vegetable fat. They are also present in the blood to enable the bidirectional transference of adipose fat and blood glucose from the liver, and are a major component of human skin oils. (Wikipedia) De novo biosynthesis of triglycerides is also known as the phosphatidic acid pathway, and it is mainly associated with the liver and adipose tissue. All membrane-localized enzymes are coloured dark green in the image. First, dihydroxyacetone phosphate (or glycerone phosphate) from glycolysis is used by the cytosolic enzyme glycerol-3-phosphate dehydrogenase [NAD(+)] to synthesize sn-glycerol 3-phosphate. Second, the mitochondrial outer membrane enzyme glycerol-3-phosphate acyltransferase esterifies an acyl-group to the sn-1 position of sn-glycerol 3-phosphate to form 1-acyl-sn-glycerol 3-phosphate (lysophosphatidic acid or LPA). The next three steps are localized to the endoplasmic reticulum membrane. The enzyme 1-acyl-sn-glycerol-3-phosphate acyltransferase converts LPA into phosphatidic acid (1,2-diacyl-sn-glycerol 3-phosphate) by esterifying an acyl-group to the sn-2 position of the glycerol backbone. Next, magnesium-dependent phosphatidate phosphatase catalyzes the conversion of phosphatidic acid into diacylglycerol. Last, the enzyme diacylglycerol O-acyltransferase synthesizes triacylglycerol from diacylglycerol and a fatty acyl-CoA.

Reactions and transport
1. NADH + Dihydroxyacetone phosphate + Hydrogen Ion => NAD + Glycerol 3-phosphate; enzyme: Glycerol-3-phosphate dehydrogenase [NAD(+)], cytoplasmic (GPD1)
2. Stearoyl-CoA + Glycerol 3-phosphate => Coenzyme A + LPA(18:0/0:0); enzyme: Glycerol-3-phosphate acyltransferase 1, mitochondrial (GPAM)
3. Clupanodonoyl-CoA + LPA(18:0/0:0) => Coenzyme A + PA(18:0/22:5(7Z,10Z,13Z,16Z,19Z)); enzyme: 1-acyl-sn-glycerol-3-phosphate acyltransferase alpha (AGPAT1)
4. PA(18:0/22:5(7Z,10Z,13Z,16Z,19Z)) + Water => Phosphate + DG(18:0/22:5(7Z,10Z,13Z,16Z,19Z)/0:0); enzyme: Phosphatidate phosphatase LPIN1 (LPIN1)
5. Docosanoyl-CoA + DG(18:0/22:5(7Z,10Z,13Z,16Z,19Z)/0:0) => Coenzyme A + TG(18:0/22:5(7Z,10Z,13Z,16Z,19Z)/22:0); enzyme: Diacylglycerol O-acyltransferase 1 (DGAT1)

Linked pathways
Glycolysis via Dihydroxyacetone phosphate

Proteins
Glycerol-3-phosphate acyltransferase 1, mitochondrial (GPAM, Q9HCL2); Glycerol-3-phosphate dehydrogenase [NAD(+)], cytoplasmic (GPD1, P21695); 1-acyl-sn-glycerol-3-phosphate acyltransferase alpha (AGPAT1, Q99943); Diacylglycerol O-acyltransferase 1 (DGAT1, O75907); Phosphatidate phosphatase LPIN1 (LPIN1, Q14693)

Metabolites
Clupanodonoyl-CoA; Coenzyme A; DG(18:0/22:5(7Z,10Z,13Z,16Z,19Z)/0:0); Dihydroxyacetone phosphate; Docosanoyl-CoA; Glycerol 3-phosphate; Hydrogen Ion; LPA(18:0/0:0); NAD; NADH; PA(18:0/22:5(7Z,10Z,13Z,16Z,19Z)); Phosphate; Stearoyl-CoA; TG(18:0/22:5(7Z,10Z,13Z,16Z,19Z)/22:0); Water

References
PMID 18238778, PMID 21873652, PMID 16214399, PMID 8944226, PMID 24549054, PMID 7772607, PMID 14702039, PMID 17974005